# Glyoxylate and dicarboxylate metabolism - Bacillus sp. 275
KEGG pathway bazs00630
Organism: Bacillus sp. 275 (Prokaryotes > Bacteria > Bacilli > Bacillus)
Derived from the reference map by orthology, which does not show that the pathway is active here.
Class: Metabolism > Carbohydrate metabolism

## Glyoxylate cycle (module M00012, partly present)
1) Acetyl-CoA + Oxaloacetate <=> Citrate. Citrate + CoA <=> Acetyl-CoA + H2O + Oxaloacetate (R00351, EC 2.3.3.1, 2.3.3.5). Catalysed by citrate synthase: BZ167_04770, BZ167_17890; 2-methylcitrate synthase: BZ167_15895.
2) Citrate <=> cis-Aconitate. Citrate <=> cis-Aconitate + H2O (R01325, EC 4.2.1.3). Catalysed by aconitate hydratase A / 2-methylisocitrate dehydratase: BZ167_00380.
3) cis-Aconitate <=> Isocitrate. Isocitrate <=> cis-Aconitate + H2O (R01900, EC 4.2.1.3). Catalysed by aconitate hydratase A / 2-methylisocitrate dehydratase: BZ167_00380.
4) Isocitrate => Glyoxylate. Reaction R00479. No gene is listed for this step.
5) Acetyl-CoA + Glyoxylate => (S)-Malate. Reaction R00472 or R00473 then R10612. No gene is listed for this step.
6) (S)-Malate <=> Oxaloacetate. (S)-Malate + NAD+ <=> Oxaloacetate + NADH + H+ (R00342, EC 1.1.1.37). Catalysed by malate dehydrogenase: BZ167_15905.

## Further reactions
  Acetyl-CoA => Acetoacetyl-CoA. 2 Acetyl-CoA <=> CoA + Acetoacetyl-CoA (R00238, EC 2.3.1.9). Catalysed by acetyl-CoA C-acetyltransferase: BZ167_04330, BZ167_17875.
  (2S)-Ethylmalonyl-CoA <=> (2R)-Ethylmalonyl-CoA (R09979, EC 5.1.99.1). Catalysed by methylmalonyl-CoA/ethylmalonyl-CoA epimerase: BZ167_17985.
  Propanoyl-CoA => (S)-Methylmalonyl-CoA. ATP + Propanoyl-CoA + HCO3- <=> ADP + Orthophosphate + (S)-Methylmalonyl-CoA (R01859, EC 6.4.1.3). Catalysed by propionyl-CoA carboxylase beta subunit: BZ167_17990.
  (S)-Methylmalonyl-CoA => (R)-Methylmalonyl-CoA. (R)-Methylmalonyl-CoA <=> (S)-Methylmalonyl-CoA (R02765, EC 5.1.99.1). Catalysed by methylmalonyl-CoA/ethylmalonyl-CoA epimerase: BZ167_17985.
  Glycolate + Oxygen <=> Glyoxylate + Hydrogen peroxide (R00475, EC 1.1.3.15). Catalysed by glycolate dehydrogenase FAD-linked subunit: BZ167_16110; glycolate dehydrogenase iron-sulfur subunit: BZ167_16105.
  Hydrogen peroxide => Oxygen. 2 Hydrogen peroxide <=> Oxygen + 2 H2O (R00009, EC 1.11.1.6). Catalysed by catalase: BZ167_05110, BZ167_10745, BZ167_10860.
  Glyoxylate + L-Glutamate => 2-Oxoglutarate + Glycine. Glycine + 2-Oxoglutarate <=> Glyoxylate + L-Glutamate (R00372, EC 2.6.1.-). Catalysed by 2-aminoadipate transaminase: BZ167_13115.
  Glyoxylate => Glycine. L-Alanine + Glyoxylate <=> Pyruvate + Glycine (R00369, EC 2.6.1.-). Catalysed by 2-aminoadipate transaminase: BZ167_13115.
  Glycine => L-Serine. 5,10-Methylenetetrahydrofolate + Glycine + H2O <=> Tetrahydrofolate + L-Serine (R00945, EC 2.1.2.1). Catalysed by glycine hydroxymethyltransferase: BZ167_11800.
  Hydroxypyruvate => D-Glycerate. D-Glycerate + NAD+ <=> Hydroxypyruvate + NADH + H+ (R01388, EC 1.1.1.81). Catalysed by glyoxylate/hydroxypyruvate/2-ketogluconate reductase: BZ167_12870.
  Hydroxypyruvate => D-Glycerate. D-Glycerate + NADP+ <=> Hydroxypyruvate + NADPH + H+ (R01392, EC 1.1.1.79, 1.1.1.81). Catalysed by glyoxylate/hydroxypyruvate/2-ketogluconate reductase: BZ167_12870.
  Glycine => Ammonia. Glycine + Tetrahydrofolate + NAD+ <=> 5,10-Methylenetetrahydrofolate + Ammonia + CO2 + NADH + H+ (R01221, EC 1.4.1.27). Catalysed by glycine cleavage system P protein (glycine dehydrogenase) subunit 1: BZ167_17655; glycine cleavage system P protein (glycine dehydrogenase) subunit 2: BZ167_17660; dihydrolipoyl dehydrogenase: BZ167_02110, BZ167_05520, BZ167_17930; glycine cleavage system T protein (aminomethyltransferase): BZ167_17650; glycine cleavage system H protein: BZ167_13960.
  Oxalate => Formate. Oxalate <=> Formate + CO2 (R00522, EC 4.1.1.2). Catalysed by oxalate decarboxylase: BZ167_13700, BZ167_18775.
  Formate <=> CO2. Formate + NAD+ <=> H+ + CO2 + NADH (R00519, EC 1.17.1.9). Catalysed by formate dehydrogenase major subunit: BZ167_03370, BZ167_16860.
  Glycolate <=> Glyoxylate. Glycolate + NADP+ <=> Glyoxylate + NADPH + H+ (R00465, EC 1.1.1.79). Catalysed by glyoxylate/hydroxypyruvate/2-ketogluconate reductase: BZ167_12870.
  Glycolate => Glyoxylate. Glycolate + Acceptor <=> Glyoxylate + Reduced acceptor (R00476, EC 1.1.99.14). Catalysed by glycolate dehydrogenase FAD-linked subunit: BZ167_16110; glycolate dehydrogenase iron-sulfur subunit: BZ167_16105.
  L-Glutamate => L-Glutamine. ATP + L-Glutamate + Ammonia <=> ADP + Orthophosphate + L-Glutamine (R00253, EC 6.3.1.2). Catalysed by glutamine synthetase: BZ167_00645.
  D-Glycerate => 2-Phospho-D-glycerate. D-Glycerate + ATP <=> 2-Phospho-D-glycerate + ADP (R08572, EC 2.7.1.165). Catalysed by glycerate 2-kinase: BZ167_09655.
  Acetate => Acetyl-CoA. ATP + Acetate + CoA <=> AMP + Diphosphate + Acetyl-CoA (R00235, EC 6.2.1.1). Catalysed by acetyl-CoA synthetase: BZ167_15560, BZ167_15740.
  4-Hydroxy-2-oxoglutarate <=> Pyruvate + Glyoxylate (R00470, EC 4.1.3.42). Catalysed by 2-dehydro-3-deoxyphosphogluconate aldolase / (4S)-4-hydroxy-2-oxoglutarate aldolase: BZ167_00290.
  N-Formylderivatives => Formate. 10-Formyltetrahydrofolate + H2O <=> Formate + Tetrahydrofolate (R00944, EC 3.5.1.10). Catalysed by formyltetrahydrofolate deformylase: BZ167_02910.

## Modules complete in this genome
  Glycine cleavage system (M00621)
